docosahexaenoate biosynthesis III (6-desaturase, mammals) in an organism or community that the file does not name
Subsystem of Fischerella-sp-NIES-3754 (paromita98/RECONSTRUCTION-OF-GENOME-SCALE-METABOLIC-MODEL), a genome-scale metabolic model of an organism or community that the file does not name. It holds 41 reactions.

- CoA + 3-Oxoadipyl-CoA => Acetyl-CoA + Succinyl-CoA in the cytosol. Succinyl-CoA:acetyl-CoA C-acyltransferase (EC 2.3.1.9, 2.3.1.16), no gene assigned.
- Acetyl-CoA + Propionyl-CoA <=> CoA + 2-Methylacetoacetyl-CoA in the cytosol. acetyl-CoA:propanoyl-CoA 2-C-acetyltransferase (EC 2.3.1.9, 2.3.1.16), no gene assigned.
- Acetyl-CoA + Butyryl-CoA <=> CoA + 3-Oxohexanoyl-CoA in the cytosol. butanoyl-CoA:acetyl-CoA C-butanoyltransferase (EC 2.3.1.9, 2.3.1.16), no gene assigned.
- Acetyl-CoA + Octanoyl-CoA <=> CoA + 3-Oxodecanoyl-CoA in the cytosol. Octanoyl-CoA:acetyl-CoA C-acyltransferase (EC 2.3.1.9, 2.3.1.16), no gene assigned.
- Acetyl-CoA + Myristoyl-CoA <=> CoA + 3-Oxopalmitoyl-CoA in the cytosol. myristoyl-CoA:acetylCoA C-myristoyltransferase (EC 2.3.1.9, 2.3.1.16), no gene assigned.
- Acetyl-CoA + Decanoyl-CoA <=> CoA + 3-Oxododecanoyl-CoA in the cytosol. Decanoyl-CoA:acetyl-CoA C-acyltransferase (EC 2.3.1.9, 2.3.1.16), no gene assigned.
- Acetyl-CoA + Hexanoyl-CoA <=> CoA + 3-Oxooctanoyl-CoA in the cytosol. Hexanoyl-CoA:acetyl-CoA C-acyltransferase (EC 2.3.1.9, 2.3.1.16), no gene assigned.
- CoA + Benzoyl acetyl-CoA <=> H+ + Acetyl-CoA + Benzoyl-CoA in the cytosol. rxn03796 (EC 2.3.1.9, 2.3.1.16), no gene assigned.
- Acetyl-CoA + Acyl-CoA <=> CoA + 3-Oxoacyl-CoA in the cytosol. Acyl-CoA:acetyl-CoA C-acyltransferase (EC 2.3.1.9, 2.3.1.16), no gene assigned.
- Acetyl-CoA + Lauroyl-CoA <=> CoA + 3-Oxotetradecanoyl-CoA in the cytosol. Lauroyl-CoA:acetyl-CoA C-acyltransferase (EC 2.3.1.9, 2.3.1.16), no gene assigned.
- Acetyl-CoA + OPC6-CoA <=> CoA + 3-Oxo-OPC8-CoA in the cytosol. rxn07681 (EC 2.3.1.9, 2.3.1.16), no gene assigned.
- Acetyl-CoA + OPC4-CoA <=> CoA + 3-Oxo-OPC6-CoA in the cytosol. rxn07685 (EC 2.3.1.9, 2.3.1.16), no gene assigned.
- Acetyl-CoA + (+)-7-Isojasmonic acid CoA <=> CoA + 3-Oxo-OPC4-CoA in the cytosol. rxn07689 (EC 2.3.1.9, 2.3.1.16), no gene assigned.
- Acetyl-CoA + (4Z,7Z,10Z,13Z,16Z,19Z)-Docosahexaenoyl-CoA <=> CoA + (6Z,9Z,12Z,15Z,18Z,21Z)-3-Oxotetracosahexa-6,9,12,15,18,21-enoyl-CoA in the cytosol. rxn07727 (EC 2.3.1.9, 2.3.1.16), no gene assigned.
- Acetyl-CoA + (4Z,7Z,10Z,13Z,16Z)-Docosapentaenoyl-CoA <=> CoA + (6Z,9Z,12Z,15Z,18Z)-3-Oxotetracosapenta-6,9,12,15,18-enoyl-CoA in the cytosol. rxn07743 (EC 2.3.1.9, 2.3.1.16), no gene assigned.
- CoA + 7-Methyl-3-oxo-6-octenoyl-CoA <=> Acetyl-CoA + 5-Methylhex-4-enoyl-CoA in the cytosol. 7-methyl-3-oxo-6-octenoyl-CoA:acetyl-CoA C-acyltransferase (EC 2.3.1.9, 2.3.1.16), no gene assigned.
- CoA + 5-Methyl-3-oxo-4-hexenoyl-CoA <=> H+ + Acetyl-CoA + Dimethylacryloyl-CoA in the cytosol. 3-methylcrotonyl-CoA:acetyl-CoA C-acyltransferase (EC 2.3.1.9, 2.3.1.16), no gene assigned.
- 3-Hydroxyisovaleryl-CoA <=> H2O + H+ + Dimethylacryloyl-CoA in the cytosol. 3-Hydroxyisopentyl-CoA hydro-lyase (EC 4.2.1.17), no gene assigned.
- 3-Hydroxypropanoyl-CoA <=> H2O + Acrylyl-CoA in the cytosol. 3-Hydroxypropionyl-CoA hydro-lyase (EC 4.2.1.116), no gene assigned.
- (S)-3-Hydroxydodecanoyl-CoA <=> H2O + (2E)-Dodecenoyl-CoA in the cytosol. (S)-3-Hydroxydodecanoyl-CoA hydro-lyase (EC 4.2.1.74), no gene assigned.
- 2-methyl-3-hydroxy-butyryl-CoA <=> H2O + Tiglyl-CoA in the cytosol. (2S,3S)-3-Hydroxy-2-methylbutanoyl-CoA hydro-liase (EC 4.2.1.17), no gene assigned.
- H2O + H+ + Tiglyl-CoA <=> 3-Hydroxy-2-methyl-butyryl-CoA in the cytosol. Enoyl-CoA-hydratase-1 (EC 4.2.1.17), no gene assigned.
- H2O + Methacrylyl-CoA <=> (S)-3-Hydroxyisobutyryl-CoA in the cytosol. (S)-3-Hydroxyisobutyryl-CoA hydro-lyase (EC 4.2.1.17), no gene assigned.
- (S)-3-Hydroxyhexadecanoyl-CoA <=> H2O + (2E)-Hexadecenoyl-CoA in the cytosol. (S)-3-Hydroxyhexadecanoyl-CoA hydro-lyase (EC 4.2.1.74), no gene assigned.
- (S)-3-Hydroxytetradecanoyl-CoA <=> H2O + (2E)-Tetradecenoyl-CoA in the cytosol. (S)-3-Hydroxytetradecanoyl-CoA hydro-lyase (EC 4.2.1.74), no gene assigned.
- (S)-Hydroxydecanoyl-CoA <=> H2O + (2E)-Decenoyl-CoA in the cytosol. (S)-Hydroxydecanoyl-CoA hydro-lyase (EC 4.2.1.74), no gene assigned.
- (S)-Hydroxyoctanoyl-CoA <=> H2O + (2E)-Octenoyl-CoA in the cytosol. (S)-Hydroxyoctanoyl-CoA hydro-lyase (EC 4.2.1.74), no gene assigned.
- (S)-Hydroxyhexanoyl-CoA <=> H2O + (2E)-Hexenoyl-CoA in the cytosol. (S)-Hydroxyhexanoyl-CoA hydro-lyase (EC 4.2.1.74), no gene assigned.
- CoA + 3alpha,7alpha-Dihydroxy-5beta-24-oxocholestanoyl-CoA => Propionyl-CoA + Chenodeoxyglycocholoyl-CoA in the cytosol. acetyl-CoA C-acyltransferase, putative / 3-ketoacyl-CoA thiolase, putative (EC 2.3.1.9, 2.3.1.16), no gene assigned.
- H2O + cis-2-Methyl-5-isopropylhexa-2,5-dienoyl-CoA <=> 3-Hydroxy-2,6-dimethyl-5-methylene-heptanoyl-CoA in the cytosol. cis-2-Methyl-5-isopropylhexa-2,5-dienoyl-CoA hydro-lyase (EC 4.2.1.17), no gene assigned.
- H2O + trans-2-Methyl-5-isopropylhexa-2,5-dienoyl-CoA <=> 3-Hydroxy-2,6-dimethyl-5-methylene-heptanoyl-CoA in the cytosol. trans-2-Methyl-5-isopropylhexa-2,5-dienoyl-CoA hydro-lyase (EC 4.2.1.17), no gene assigned.
- H2O + 5-Carboxy-2-pentenoyl-CoA <=> H+ + (3S)-3-Hydroxyadipyl-CoA in the cytosol. (3S)-3-hydroxyacyl-CoA hydro-lyase (EC 4.2.1.17), no gene assigned.
- (S)-3-Hydroxyacyl-CoA <=> H2O + trans-2-Enoyl-CoA in the cytosol. (3S)-3-Hydroxyacyl-CoA hydro-lyase (EC 4.2.1.74), no gene assigned.
- (R)-3-Hydroxyacyl-CoA <=> H2O + cis-2,3-Dehydroacyl-CoA in the cytosol. (3R)-3-Hydroxyacyl-CoA hydro-lyase (EC 4.2.1.17), no gene assigned.
- 3-Hydroxy-OPC8-CoA <=> H2O + trans-2-Enoyl-OPC8-CoA in the cytosol. rxn07679 (EC 4.2.1.74), no gene assigned.
- 3-Hydroxy-OPC6-CoA <=> H2O + trans-2-Enoyl-OPC6-CoA in the cytosol. rxn07683 (EC 4.2.1.74), no gene assigned.
- 3-Hydroxy-OPC4-CoA <=> H2O + trans-2-Enoyl-OPC4-CoA in the cytosol. rxn07687 (EC 4.2.1.74), no gene assigned.
- H2O + (2E)-5-Methylhexa-2,4-dienoyl-CoA <=> 3-Hydroxy-5-methylhex-4-enoyl-CoA in the cytosol. 3-hydroxy-5-methylhex-4-enoyl-CoA hydro-lyase (EC 4.2.1.17), no gene assigned.
- (S)-3-Hydroxyoctadecanoyl-CoA <=> H2O + (2E)-Octadecenoyl-CoA in the cytosol. 3-hydroxyacyl-CoA dehydratase (3-hydroxyoctadecanoyl-CoA) (EC 4.2.1.17), no gene assigned.
- CoA + 3-Oxostearoyl-CoA => H+ + Acetyl-CoA + Palmitoyl-CoA in the cytosol. 3-ketoacyl-CoA thiolase (EC 2.3.1.9, 2.3.1.16), no gene assigned.
- H2O + H+ + Methacrylyl-CoA <=> 3-Hydroxyisobutyryl-CoA in the cytosol. Enoyl-CoA hydratase (EC 4.2.1.17), no gene assigned.